B_producta (DriesClose/Validation-PaRMMoSaHN): folate transformations II
Organism: an organism or community that the file does not name
16 reactions and 7 genes.

1. 5-Methyltetrahydrofolate:L-homocysteine S-methyltransferase (rxn00693_c0), EC 2.1.1.13
   Homocysteine + 5-Methyltetrahydrofolate → L-Methionine + Tetrahydrofolate  (cytosol)
   KEGG R00946; MetaNetX MNXR101481

2. 5,6,7,8-Tetrahydrofolate:NAD+ oxidoreductase (rxn00684_c0), EC 1.5.1.3, 1.5.1.4
   NAD + Tetrahydrofolate ⇌ H+ + NADH + Dihydrofolate  (cytosol)
   Genes: OCPOBL_25660
   KEGG R00936; MetaNetX MNXR97402

3. 5,6,7,8-Tetrahydrofolate:NADP+ oxidoreductase (rxn00686_c0), EC 1.5.1.3, 1.5.1.4
   NADP + Tetrahydrofolate ⇌ H+ + NADPH + Dihydrofolate  (cytosol)
   Genes: OCPOBL_25660
   KEGG R00939; MetaNetX MNXR97401

4. Dihydrofolate:NAD+ oxidoreductase (rxn01601_c0), EC 1.5.1.3, 1.5.1.4
   NAD + Dihydrofolate ⇌ H+ + NADH + Folate  (cytosol)
   Genes: OCPOBL_25660
   KEGG R02235; MetaNetX MNXR97399

5. Dihydrofolate:NADP+ oxidoreductase (rxn01602_c0), EC 1.5.1.3, 1.5.1.4
   H+ + NADPH + Folate → NADP + Dihydrofolate  (cytosol)
   Genes: OCPOBL_25660
   KEGG R02236; MetaNetX MNXR97400

6. 5,6,7,8-tetrahydrofolate:NADP+ oxidoreductase (rxn12649_c0), EC 1.5.1.3, 1.5.1.4
   2 H+ + 2 NADPH + Folate → 2 NADP + Tetrahydrofolate  (cytosol)
   Genes: OCPOBL_25660
   KEGG R00940; MetaNetX MNXR104810

7. Formate:tetrahydrofolate ligase (ADP-forming) (rxn00690_c0), EC 6.3.4.3
   ATP + Formate + Tetrahydrofolate → Phosphate + ADP + 10-Formyltetrahydrofolate  (cytosol)
   Genes: OCPOBL_15075
   KEGG R00943; MetaNetX MNXR99672

8. 5,10-Methenyltetrahydrofolate 5-hydrolase(decyclizing) (rxn01211_c0), EC 3.5.4.9
   H2O + 5-10-Methenyltetrahydrofolate ⇌ H+ + 10-Formyltetrahydrofolate  (cytosol)
   Genes: OCPOBL_05590
   KEGG R01655; MetaNetX MNXR101748

9. 5,10-Methylenetetrahydrofolate:glycine hydroxymethyltransferase (rxn00692_c0), EC 2.1.2.1
   H2O + Glycine + 5-10-Methylenetetrahydrofolate ⇌ L-Serine + Tetrahydrofolate  (cytosol)
   Genes: OCPOBL_23760 or OCPOBL_26930
   KEGG R00945; MetaNetX MNXR100142

10. 5,10-methylenetetrahydromethanopterin:glycine hydroxymethyltransferase (rxn15964_c0), EC 2.1.2.1
   L-Serine + H4MPT → H2O + Glycine + 5,10-Methylenetetrahydromethanopterin  (cytosol)
   Genes: OCPOBL_23760 or OCPOBL_26930 Closed in the default model.

11. TMDSf (rxn11007_c0), EC 2.1.1.45
   5-10-Methylenetetrahydrofolate + dUMP + FMNH2 ⇌ H+ + FMN + Tetrahydrofolate + dTMP  (cytosol)
   Genes: OCPOBL_25655

12. 5,6,7,8-Tetrahydrofolate:NAD+ oxidoreductase (rxn14120_c0), EC 1.5.1.3, 1.5.1.4
   2 H+ + 2 NADH + Folate → 2 NAD + Tetrahydrofolate  (cytosol)
   Genes: OCPOBL_25660
   KEGG R00937; MetaNetX MNXR104809

13. 5,10-methylenetetrahydrofolate:NADP+ oxidoreductase (rxn00907_c0), EC 1.5.1.5
   NADP + 5-10-Methylenetetrahydrofolate ⇌ NADPH + 5-10-Methenyltetrahydrofolate  (cytosol)
   Genes: OCPOBL_05590
   KEGG R01220; MetaNetX MNXR101749

14. 5,10-Methylenetetrahydrofolate:dUMP C-methyltransferase (rxn01520_c0), EC 2.1.1.45
   5-10-Methylenetetrahydrofolate + dUMP → Dihydrofolate + dTMP  (cytosol)
   Genes: OCPOBL_25655
   KEGG R02101; MetaNetX MNXR104889

15. 5-Formyltetrahydrofolate cyclo-ligase (ADP-forming) (rxn01653_c0), EC 6.3.3.2
   ATP + 5-Formyltetrahydrofolate → Phosphate + ADP + 5-10-Methenyltetrahydrofolate  (cytosol)
   Genes: OCPOBL_11365
   KEGG R02301; MetaNetX MNXR99668

16. 5-methyltetrahydropteroyltri-L-glutamate:L-selenohomocysteine Se-methyltransferase (rxn16206_c0), EC 2.1.1.13
   5-Methyltetrahydropteroyltri-L-glutamate + Selenohomocysteine ⇌ Tetrahydropteroyltri-L-glutamate + Selenomethionine  (cytosol)